Phosphatidylcholine Biosynthesis PC(18:3(9Z,12Z,15Z)/18:3(9Z,12Z,15Z)) (SMP0086988, PW088007)

Organism: Rattus norvegicus
Category: Metabolite Pathway / Metabolic
Propagated by homology from PW015386

Description
Phosphatidylcholines (PC) are a class of phospholipids that incorporate a phosphocholine headgroup into a diacylglycerol backbone. They are the most abundant phospholipid in eukaryotic cell membranes and has both structural and signalling roles. In eukaryotes, there exist two phosphatidylcholine biosynthesis pathways: the Kennedy pathway and the methylation pathway. The Kennedy pathway begins with the direct phosphorylation of free choline into phosphocholine followed by conversion into CDP-choline and subsequently phosphatidylcholine. It is the major synthesis route in animals. The methylation pathway involves the 3 successive methylations of phosphatidylethanolamine to form phosphatidylcholine. The first reaction of the Kennedy pathway involves the cytosol-localized enzyme choline/ethanolamine kinase catalyzing the conversion of choline into phosphocholine. Second, choline-phosphate cytidylyltransferase, localized to the endoplasmic reticulum membrane, catalyzes the conversion of phosphocholine to CDP-choline. Last, choline/ethanolaminephosphotransferase catalyzes phosphatidylcholine biosynthesis from CDP-choline. It requires either magnesium or manganese ions as cofactors. A parallel Kennedy pathway forms phosphatidylethanolamine from ethanolamine - the only difference being a different enzyme, ethanolamine-phosphate cytidylyltransferase, catalyzing the second step. Phosphatidylethanolamine is also synthesized from phosphatidylserine in the mitochondrial membrane by phosphatidylserine decarboxylase. Phosphatidylethanolamine funnels into the methylation pathway in which phosphatidylethanolamine N-methyltransferase (PEMT) then catalyzes three sequential N-methylation steps to convert phosphatidylethanolamine to phosphatidylcholine. PEMT uses S-adenosyl-L-methionine as a methyl donor.

Proteins
Phosphatidylethanolamine N-methyltransferase (Pemt, Q08388); Phosphatidylserine decarboxylase proenzyme, mitochondrial (Pisd, D3ZAW2); Choline-phosphate cytidylyltransferase A (Pcyt1a, P19836); Ethanolamine-phosphate cytidylyltransferase (Pcyt2, O88637); Choline kinase alpha (Chka, Q01134); Cholinephosphotransferase 1 (Chpt1, Q66H21)

Metabolites
Adenosine diphosphate; Adenosine triphosphate; CDP-Choline; CDP-Ethanolamine; Carbon dioxide; Choline; Cytidine monophosphate; Cytidine triphosphate; DG(18:3(9Z,12Z,15Z)/18:3(9Z,12Z,15Z)/0:0); Ethanolamine; Hydrogen Ion; O-Phosphoethanolamine; PC(18:3(9Z,12Z,15Z)/18:3(9Z,12Z,15Z)); PE(18:3(9Z,12Z,15Z)/18:3(9Z,12Z,15Z)); PE-NMe(18:3(9Z,12Z,15Z)/18:3(9Z,12Z,15Z)); PE-NMe2(18:3(9Z,12Z,15Z)/18:3(9Z,12Z,15Z)); PS(18:3(9Z,12Z,15Z)/18:3(9Z,12Z,15Z)); Phosphorylcholine; Pyrophosphate; S-Adenosylhomocysteine; S-Adenosylmethionine

Reactions and transport
1. PS(18:3(9Z,12Z,15Z)/18:3(9Z,12Z,15Z)) => Carbon dioxide + PE(18:3(9Z,12Z,15Z)/18:3(9Z,12Z,15Z)); enzyme: Phosphatidylserine decarboxylase proenzyme, mitochondrial (Pisd)
2. Transport: PE(18:3(9Z,12Z,15Z)/18:3(9Z,12Z,15Z)) [Endoplasmic Reticulum Membrane] => PE(18:3(9Z,12Z,15Z)/18:3(9Z,12Z,15Z)) [Mitochondrial membrane]
3. Transport: PE(18:3(9Z,12Z,15Z)/18:3(9Z,12Z,15Z)) [Mitochondrial Inner Membrane] => PE(18:3(9Z,12Z,15Z)/18:3(9Z,12Z,15Z)) [Mitochondrial membrane]
4. S-Adenosylmethionine + PE(18:3(9Z,12Z,15Z)/18:3(9Z,12Z,15Z)) => S-Adenosylhomocysteine + PE-NMe(18:3(9Z,12Z,15Z)/18:3(9Z,12Z,15Z)); enzyme: Phosphatidylethanolamine N-methyltransferase (Pemt)
5. PE-NMe(18:3(9Z,12Z,15Z)/18:3(9Z,12Z,15Z)) + S-Adenosylmethionine => S-Adenosylhomocysteine + PE-NMe2(18:3(9Z,12Z,15Z)/18:3(9Z,12Z,15Z)); enzyme: Phosphatidylethanolamine N-methyltransferase (Pemt); EC 2.1.1.71
6. S-Adenosylmethionine + PE-NMe2(18:3(9Z,12Z,15Z)/18:3(9Z,12Z,15Z)) => S-Adenosylhomocysteine + PC(18:3(9Z,12Z,15Z)/18:3(9Z,12Z,15Z)); enzyme: Phosphatidylethanolamine N-methyltransferase (Pemt); EC 2.1.1.71
7. Transport: PC(18:3(9Z,12Z,15Z)/18:3(9Z,12Z,15Z)) [Endoplasmic Reticulum Membrane] => PC(18:3(9Z,12Z,15Z)/18:3(9Z,12Z,15Z)) [Mitochondrial membrane]
8. Ethanolamine + Adenosine triphosphate => Adenosine diphosphate + Hydrogen Ion + O-Phosphoethanolamine; enzyme: Choline/ethanolamine kinase (Chka); EC 2.7.1.82
9. Cytidine triphosphate + O-Phosphoethanolamine => CDP-Ethanolamine + Pyrophosphate; enzyme: Ethanolamine-phosphate cytidylyltransferase (Pcyt2); EC 2.7.7.14
10. CDP-Ethanolamine + DG(18:3(9Z,12Z,15Z)/18:3(9Z,12Z,15Z)/0:0) => Cytidine monophosphate + PE(18:3(9Z,12Z,15Z)/18:3(9Z,12Z,15Z)); enzyme: Cholinephosphotransferase 1 (Chpt1)
11. Choline + Adenosine triphosphate => Adenosine diphosphate + Phosphorylcholine; enzyme: Choline/ethanolamine kinase (Chka)
12. Cytidine triphosphate + Phosphorylcholine => CDP-Choline + Pyrophosphate; enzyme: Choline-phosphate cytidylyltransferase (Pcyt1a); EC 2.7.7.15
13. CDP-Choline + DG(18:3(9Z,12Z,15Z)/18:3(9Z,12Z,15Z)/0:0) => Cytidine monophosphate + Hydrogen Ion + PC(18:3(9Z,12Z,15Z)/18:3(9Z,12Z,15Z)); enzyme: Cholinephosphotransferase 1 (Chpt1)

References
PMID 10493918, PMID 15489334, PMID 22673903, PMID 2166941, PMID 8381041